5'-Deoxyadenosine salvage in an organism or community that the file does not name
Subsystem of Model Exported from COBRA Toolbox (emilpaulitz/PCM), a genome-scale metabolic model of an organism or community that the file does not name. It holds 3 reactions and 1 gene.

1. 5'-Deoxyadenosine phosphorylase (phosph_5dAdo_h)
   Orthophosphate + 2 H+, proton + 5'-Deoxyadenosine -> Adenine + 5-Deoxyribose-1-phosphate  (chloroplast)
   Genes: At5g53850

2. D-5-Deoxyribose 1-phosphate isomerase (isom_dR1P_h)
   5-Deoxyribose-1-phosphate -> 5-Deoxy-D-ribulose 1-phosphate  (chloroplast)
   Genes: At5g53850

3. 5-deoxy-D-ribulose 1-phosphate acetaldehyde-lyase (glycerone-phosphate-forming) (R12612), EC 4.1.2.62
   5-Deoxy-D-ribulose 1-phosphate <-> 2 H+, proton + Dihydroxyacetone phosphate + Acetaldehyde  (chloroplast)
   Genes: At5g53850